One subsystem of Path2Models BMID000000142458, a genome-scale metabolic model of Propionibacterium acnes ATCC 11828: 16 reactions and 20 genes.
The model assigns no subsystems; reactions are grouped by the KEGG pathway of their KEGG reaction, so a group may be only a fragment of its pathway. Arrows are two-way because the pipeline did not curate directions.

- H2O + cis-aconitate(3-) ⇌ isocitrate(3-) in the intracellular. isocitrate hydro-lyase (cis-aconitate-forming) (EC 4.2.1.3), encoded by TIIST44_09315. KEGG R01900.
- H2O + cis-aconitate(3-) ⇌ citrate in the intracellular. citrate hydro-lyase (cis-aconitate-forming) (EC 4.2.1.3, 4.2.1.4), encoded by TIIST44_09315. KEGG R01325.
- H2O + acetyl-CoA(4-) + oxaloacetate ⇌ H(+) + CoA + citrate in the intracellular. acetyl-CoA:oxaloacetate C-acetyltransferase (thioester-hydrolysing) (EC 2.3.3.1, 2.3.3.3, 4.1.3.7), encoded by TIIST44_00095 or TIIST44_04175 or TIIST44_02380. KEGG R00351.
- H(+) + L-glutamine zwitterion + ADP + phosphate ⇌ NH4(+) + ATP + L-glutamate in the intracellular. L-Glutamate:ammonia ligase (ADP-forming) (EC 6.3.1.2), encoded by TIIST44_11125 or TIIST44_11160. KEGG R00253.
- glycine + (6S)-5,6,7,8-tetrahydrofolate + NAD(+) ⇌ NADH(2-) + CO(2) + NH4(+) + (6R)-5,10-methylenetetrahydrofolate in the intracellular. glycine synthase (EC 1.4.4.2, 1.8.1.4, 2.1.2.10), encoded by TIIST44_09215 or TIIST44_10725 or TIIST44_10720. KEGG R01221.
- (6R)-5,10-methylenetetrahydrofolate + H2O + glycine ⇌ L-serine + (6S)-5,6,7,8-tetrahydrofolate in the intracellular. 5,10-Methylenetetrahydrofolate:glycine hydroxymethyltransferase (EC 2.1.2.1), encoded by TIIST44_06560 or TIIST44_10720. KEGG R00945.
- L-serine + glyoxylate ⇌ glycine + 3-hydroxypyruvate in the intracellular. L-Serine:glyoxylate aminotransferase (EC 2.6.1.45), encoded by TIIST44_06560. KEGG R00588.
- H2O + 10-formyltetrahydrofolate(2-) ⇌ H(+) + formate + (6S)-5,6,7,8-tetrahydrofolate in the intracellular. 10-Formyltetrahydrofolate amidohydrolase (EC 3.5.1.10), encoded by TIIST44_01515. KEGG R00944.
- H(+) + NADH(2-) + oxaloacetate ⇌ NAD(+) + (S)-malate in the intracellular. (S)-malate:NAD+ oxidoreductase (EC 1.1.1.299, 1.1.1.37, 1.1.1.38), encoded by TIIST44_01520. KEGG R00342.
- H(+) + 3-phospho-D-glycerate + ADP ⇌ D-glycerate + ATP in the intracellular. ATP:(R)-glycerate 3-phosphotransferase (EC 2.7.1.31), encoded by TIIST44_04315. KEGG R01514.
- succinyl-CoA(5-) ⇌ (R)-methylmalonyl-CoA(5-) in the intracellular. (R)-Methylmalonyl-CoA CoA-carbonylmutase (EC 5.4.99.2), encoded by TIIST44_11475 or TIIST44_11480. KEGG R00833.
- (R)-methylmalonyl-CoA(5-) ⇌ (S)-methylmalonyl-CoA(5-) in the intracellular. Methylmalonyl-CoA epimerase (EC 5.1.99.1), encoded by TIIST44_09120. KEGG R02765.
- H(+) + (S)-methylmalonyl-CoA(5-) + ADP + phosphate ⇌ ATP + bicarbonate + propionyl-CoA(4-) in the intracellular. Propanoyl-CoA:carbon-dioxide ligase (ADP-forming) (EC 6.4.1.3), encoded by TIIST44_01355. KEGG R01859.
- pyruvate + glyoxylate ⇌ 4-hydroxy-2-oxoglutarate(2-) in the intracellular. 4-hydroxy-2-oxoglutarate glyoxylate-lyase (pyruvate-forming) (EC 4.1.1.3, 4.1.2.14, 4.1.3.16), encoded by TIIST44_03400 or TIIST44_06570. KEGG R00470.
- 2 H2O + dioxygen ⇌ 2 hydrogen peroxide in the intracellular. hydrogen-peroxide:hydrogen-peroxide oxidoreductase (EC 1.11.1.21, 1.11.1.6), encoded by TIIST44_05125. KEGG R00009.
- (2S)-ethylmalonyl-CoA ⇌ (S)-ethylmalonyl-CoA in the intracellular. (2S)-ethylmalonyl-CoA epimerase (EC 5.1.99.1), encoded by TIIST44_09120. KEGG R09979.

Genes: TIIST44_09315, TIIST44_00095, TIIST44_04175, TIIST44_02380, TIIST44_01520, TIIST44_11125, TIIST44_11160, TIIST44_04315, TIIST44_06560, TIIST44_10720, TIIST44_11475, TIIST44_11480, TIIST44_09120, TIIST44_01355, TIIST44_03400, TIIST44_06570, TIIST44_01515, TIIST44_09215, TIIST44_10725, TIIST44_05125

Subsystem: Glyoxylate and dicarboxylate metabolism